# Pentose and glucuronate interconversions - Diaphorobacter sp. MNS-0
KEGG pathway dim00040
Organism: Diaphorobacter sp. MNS-0 (Prokaryotes > Bacteria > Betaproteobacteria > Diaphorobacter)
Genes are placed on KEGG's reference pathway by orthology. The organism may not use every step.
Only part of this genome's gene assignments is listed here.
Class: Metabolism > Carbohydrate metabolism

## Reactions
D-Glucose 1-phosphate => UDP-glucose. UTP + D-Glucose 1-phosphate <=> Diphosphate + UDP-glucose (R00289, EC 2.7.7.9). Catalysed by UTP--glucose-1-phosphate uridylyltransferase: galU (K2L43_12410).
D-Ribulose 5-phosphate <=> D-Xylulose 5-phosphate (R01529, EC 5.1.3.1). Catalysed by ribulose-phosphate 3-epimerase: rpe (K2L43_01985).
